Biotin metabolism - Variovorax sp. PAMC 28711
KEGG pathway vaa00780
Organism: Variovorax sp. PAMC 28711 (Prokaryotes > Bacteria > Betaproteobacteria > Variovorax)
Derived from the reference map by orthology, which does not show that the pathway is active here.
Class: Metabolism > Metabolism of cofactors and vitamins

[Pimeloyl-ACP biosynthesis, BioC-BioH pathway, malonyl-ACP => pimeloyl-ACP (module M00572, partly present)]
1) Malonyl-[acyl-carrier protein] => Malonyl-[acp] methyl ester. S-Adenosyl-L-methionine + Malonyl-[acyl-carrier protein] <=> S-Adenosyl-L-homocysteine + Malonyl-[acp] methyl ester (R09543, EC 2.1.1.197). Catalysed by malonyl-CoA O-methyltransferase: AX767_13975.
2) Malonyl-[acp] methyl ester => 3-Ketoglutaryl-[acp] methyl ester. Malonyl-[acp] methyl ester + Malonyl-[acyl-carrier protein] <=> 3-Ketoglutaryl-[acp] methyl ester + CO2 + Acyl-carrier protein (R10115, EC 2.3.1.179, 2.3.1.41). Catalysed by 3-oxoacyl-[acyl-carrier-protein] synthase I: AX767_09355; 3-oxoacyl-[acyl-carrier-protein] synthase II: AX767_10330, AX767_15085, AX767_19245.
3) 3-Ketoglutaryl-[acp] methyl ester => 3-Hydroxyglutaryl-[acp] methyl ester. 3-Ketoglutaryl-[acp] methyl ester + NADPH + H+ <=> 3-Hydroxyglutaryl-[acp] methyl ester + NADP+ (R10116, EC 1.1.1.100). Catalysed by 3-oxoacyl-[acyl-carrier protein] reductase: AX767_09240, AX767_10300, AX767_14510, fabG (AX767_15075), fabG (AX767_19240), fabG (AX767_20795).
4) 3-Hydroxyglutaryl-[acp] methyl ester => Enoylglutaryl-[acp] methyl ester. 3-Hydroxyglutaryl-[acp] methyl ester <=> Enoylglutaryl-[acp] methyl ester + H2O (R10117, EC 4.2.1.59). Catalysed by 3-hydroxyacyl-[acyl-carrier-protein] dehydratase: AX767_18870.
5) Enoylglutaryl-[acp] methyl ester => Glutaryl-[acp] methyl ester. Enoylglutaryl-[acp] methyl ester + NADPH + H+ <=> Glutaryl-[acp] methyl ester + NADP+ (R10118, EC 1.3.1.10). Catalysed by enoyl-[acyl-carrier protein] reductase I: AX767_19480.
6) Glutaryl-[acp] methyl ester => 3-Ketopimeloyl-[acp] methyl ester. Glutaryl-[acp] methyl ester + Malonyl-[acyl-carrier protein] <=> 3-Ketopimeloyl-[acp] methyl ester + CO2 + Acyl-carrier protein (R10119, EC 2.3.1.179, 2.3.1.41). Catalysed by 3-oxoacyl-[acyl-carrier-protein] synthase I: AX767_09355; 3-oxoacyl-[acyl-carrier-protein] synthase II: AX767_10330, AX767_15085, AX767_19245.
7) 3-Ketopimeloyl-[acp] methyl ester => 3-Hydroxypimeloyl-[acp] methyl ester. 3-Ketopimeloyl-[acp] methyl ester + NADPH + H+ <=> 3-Hydroxypimeloyl-[acp] methyl ester + NADP+ (R10120, EC 1.1.1.100). Catalysed by 3-oxoacyl-[acyl-carrier protein] reductase: AX767_09240, AX767_10300, AX767_14510, fabG.
8) 3-Hydroxypimeloyl-[acp] methyl ester => Enoylpimeloyl-[acp] methyl ester. 3-Hydroxypimeloyl-[acp] methyl ester <=> Enoylpimeloyl-[acp] methyl ester + H2O (R10121, EC 4.2.1.59). Catalysed by 3-hydroxyacyl-[acyl-carrier-protein] dehydratase: AX767_18870.
9) Enoylpimeloyl-[acp] methyl ester => Pimeloyl-[acyl-carrier protein] methyl ester. Enoylpimeloyl-[acp] methyl ester + NADPH + H+ <=> Pimeloyl-[acyl-carrier protein] methyl ester + NADP+ (R10122, EC 1.3.1.10). Catalysed by enoyl-[acyl-carrier protein] reductase I: AX767_19480.
10) Pimeloyl-[acyl-carrier protein] methyl ester => Pimeloyl-[acyl-carrier protein]. Reaction R09725. No gene is listed for this step.

[Further reactions]
  Biotin => Biotinyl-5'-AMP. ATP + Biotin <=> Diphosphate + Biotinyl-5'-AMP (R01074, EC 6.3.4.15). Catalysed by BirA family transcriptional regulator, biotin operon repressor / biotin---[acetyl-CoA-carboxylase] ligase: AX767_10985.
  Biotinyl-5'-AMP => Holo-[carboxylase]. Biotinyl-5'-AMP + Apo-[carboxylase] <=> AMP + Holo-[carboxylase] (R05145, EC 6.3.4.15). Catalysed by BirA family transcriptional regulator, biotin operon repressor / biotin---[acetyl-CoA-carboxylase] ligase: AX767_10985.
